Pentose phosphate pathway in an organism or community that the file does not name
Subsystem of SRR9275558.asm1 (Gibbons-Lab/2021_microbiome_course_data), a genome-scale metabolic model of an organism or community that the file does not name. It holds 14 reactions and 12 genes.
The model file names no subsystems; reactions are grouped by the subsystem or pathway that their identifiers have in BiGG, VMH, KEGG or MetaCyc, so a group may be only a fragment of its pathway.

reaction | equation | compartment | EC | gene rule | PMID
FBA3: Sedoheptulose 1,7-bisphosphate D-glyceraldehyde-3-phosphate-lyase | Sedoheptulose 1,7-bisphosphate <-> Dihydroxyacetone phosphate + D-Erythrose 4-phosphate | cytosol | 4.1.2.13 | k141_34_14 | -
TALA: Transaldolase | Glyceraldehyde 3-phosphate + Sedoheptulose 7-phosphate <-> D-Erythrose 4-phosphate + D-Fructose 6-phosphate | cytosol | 2.2.1.2 | k141_42_158 | -
TKT2: Transketolase | D-Erythrose 4-phosphate + D-Xylulose 5-phosphate <-> D-Fructose 6-phosphate + Glyceraldehyde 3-phosphate | cytosol | 2.2.1.1 | k141_42_159 | -
TKT1: Transketolase | Alpha-D-Ribose 5-phosphate + D-Xylulose 5-phosphate <-> Glyceraldehyde 3-phosphate + Sedoheptulose 7-phosphate | cytosol | 2.2.1.1 | k141_42_159 | -
G6PDH2r: Glucose 6-phosphate dehydrogenase | D-Glucose 6-phosphate + Nicotinamide adenine dinucleotide phosphate <-> 6-phospho-D-glucono-1,5-lactone + H+ + Nicotinamide adenine dinucleotide phosphate - reduced | cytosol | 1.1.1.363, 1.1.1.49 | k141_34_108 | -
PGL: 6-phosphogluconolactonase | 6-phospho-D-glucono-1,5-lactone + H2O -> 6-Phospho-D-gluconate + H+ | cytosol | 3.1.1.31 | k141_21_3 or k141_34_106 or k141_34_108 | -
EDD: 6-phosphogluconate dehydratase | 6-Phospho-D-gluconate -> 2-Dehydro-3-deoxy-D-gluconate 6-phosphate + H2O | cytosol | 4.2.1.12 | k141_38_25 | -
EDA: 2-dehydro-3-deoxy-phosphogluconate aldolase | 2-Dehydro-3-deoxy-D-gluconate 6-phosphate -> Glyceraldehyde 3-phosphate + Pyruvate | cytosol | 4.1.2.14, 4.1.2.55 | - | -
GND: Phosphogluconate dehydrogenase | 6-Phospho-D-gluconate + Nicotinamide adenine dinucleotide phosphate -> CO2 + Nicotinamide adenine dinucleotide phosphate - reduced + D-Ribulose 5-phosphate | cytosol | 1.1.1.351, 1.1.1.44 | k141_34_105 | -
RPE: Ribulose 5-phosphate 3-epimerase | D-Ribulose 5-phosphate <-> D-Xylulose 5-phosphate | cytosol | 5.1.3.1 | k141_42_197 | -
PKETX: Phosphoketolase (xylulose-5-phosphate utilizing) | Phosphate + D-Xylulose 5-phosphate -> Acetyl phosphate + Glyceraldehyde 3-phosphate + H2O | cytosol | - | k141_33_128 | -
RPI: Ribose-5-phosphate isomerase | Alpha-D-Ribose 5-phosphate <-> D-Ribulose 5-phosphate | cytosol | 5.3.1.6 | k141_14_23 | -
G6PI: Glucose 6 phosphate isomerase | D-Glucose 6-phosphate <-> Beta D glucose 6 phosphate | cytosol | 5.1.3.15, 5.3.1.9 | k141_11_31 | -
G6PBDH: Beta-D-Glucose-6-phosphate NADP+ 1-oxoreductase | Beta D glucose 6 phosphate + Nicotinamide adenine dinucleotide phosphate -> 6-phospho-D-glucono-1,5-lactone + H+ + Nicotinamide adenine dinucleotide phosphate - reduced | cytosol | 1.1.1.363, 1.1.1.49 | k141_34_108 | -

Genes: k141_38_25, k141_34_14, k141_34_108, k141_11_31, k141_34_105, k141_21_3, k141_34_106, k141_33_128, k141_42_197, k141_14_23, k141_42_158, k141_42_159